glycolysis IV (plant cytosol) in an organism or community that the file does not name
Subsystem of MAG4 (Sahak212/metabolic_models), a genome-scale metabolic model of an organism or community that the file does not name. It holds 36 reactions and 10 genes.

1. 2-phospho-D-glycerate hydro-lyase (phosphoenolpyruvate-forming), EC 4.2.1.11
   2-Phospho-D-glycerate <=> H2O + Phosphoenolpyruvate  (cytosol)
   Genes: contig_4_1348375_1347137
   KEGG R00658; MetaNetX MNXR97932

2. ATP:pyruvate 2-O-phosphotransferase, EC 2.7.1.40
   H+ + ADP + Phosphoenolpyruvate => Pyruvate + ATP  (cytosol)
   Genes: contig_4_1035242_1033833
   KEGG R00200; MetaNetX MNXR103371

3. GTP:pyruvate 2-O-phosphotransferase, EC 2.7.1.40
   H+ + Phosphoenolpyruvate + GDP => Pyruvate + GTP  (cytosol)
   Genes: contig_4_1035242_1033833
   KEGG R00430; MetaNetX MNXR100460

4. CTP:pyruvate 2-O-phosphotransferase, EC 2.7.1.40
   H+ + Phosphoenolpyruvate + CDP => Pyruvate + CTP  (cytosol)
   Genes: contig_4_1035242_1033833
   KEGG R00572; MetaNetX MNXR103373

5. CTP:D-fructose-6-phosphate 1-phosphotransferase, EC 2.7.1.11
   CTP + D-fructose-6-phosphate => H+ + CDP + D-fructose-1,6-bisphosphate  (cytosol)
   Genes: contig_2_719232_718141 or contig_4_1036219_1035263
   KEGG R00767; MetaNetX MNXR106674

6. D-fructose-1,6-bisphosphate D-glyceraldehyde-3-phosphate-lyase (glycerone-phosphate-forming), EC 4.1.2.13, 4.1.2.7
   D-fructose-1,6-bisphosphate <=> Glycerone-phosphate + Glyceraldehyde3-phosphate  (cytosol)
   Genes: contig_4_1482971_1482120
   KEGG R01068; MetaNetX MNXR99459

7. D-glyceraldehyde-3-phosphate aldose-ketose-isomerase, EC 5.3.1.1
   Glyceraldehyde3-phosphate <=> Glycerone-phosphate  (cytosol)
   Genes: contig_4_1350905_1350165
   KEGG R01015; MetaNetX MNXR104918

8. Sedoheptulose 1,7-bisphosphate D-glyceraldehyde-3-phosphate-lyase, EC 4.1.2.13, 4.1.2.7
   Sedoheptulose 1,7-bisphosphate <=> Glycerone-phosphate + D-Erythrose4-phosphate  (cytosol)
   Genes: contig_4_1482971_1482120
   KEGG R01829; MetaNetX MNXR99461

9. D-Fructose 1-phosphate D-glyceraldehyde-3-phosphate-lyase, EC 4.1.2.13, 4.1.2.7
   D-fructose-1-phosphate <=> Glycerone-phosphate + D-Glyceraldehyde  (cytosol)
   Genes: contig_4_1482971_1482120
   KEGG R02568; MetaNetX MNXR99460

10. beta-D-fructose-1,6-bisphosphate D-glyceraldehyde-3-phosphate-lyase (glycerone-phosphate-forming), EC 4.1.2.13, 4.1.2.7
   1,6-di-O-phosphonato-beta-D-fructofuranose <=> Glycerone-phosphate + Glyceraldehyde3-phosphate  (cytosol)
   Genes: contig_4_1482971_1482120

11. D-Glyceraldehyde-3-phosphate:NAD+ oxidoreductase(phosphorylating), EC 1.2.1.12
   Phosphate + NAD + Glyceraldehyde3-phosphate <=> H+ + NADH + 1,3-Bisphospho-D-glycerate  (cytosol)
   Genes: contig_3_16786_17793 or contig_4_1353583_1352564
   KEGG R01061; MetaNetX MNXR100040

12. ATP:3-phospho-D-glycerate 1-phosphotransferase, EC 2.7.2.3
   ATP + 3-Phosphoglycerate <=> ADP + 1,3-Bisphospho-D-glycerate  (cytosol)
   Genes: contig_4_1352415_1351231
   KEGG R01512; MetaNetX MNXR102538

13. CTP:Sedoheptulose 7-phosphate 1-phosphotransferase, EC 2.7.1.11
   CTP + Sedoheptulose7-phosphate => H+ + CDP + Sedoheptulose 1,7-bisphosphate  (cytosol)
   Genes: contig_2_719232_718141 or contig_4_1036219_1035263

14. CTP:D-Tagatose 6-phosphate 1-phosphotransferase, EC 2.7.1.11
   CTP + D-Tagatose 6-phosphate => H+ + CDP + D-Tagatose 1,6-biphosphate  (cytosol)
   Genes: contig_2_719232_718141 or contig_4_1036219_1035263
   KEGG R03237; MetaNetX MNXR108039

15. CTP:D-fructose-6-phosphate 1-phosphotransferase, EC 2.7.1.11
   CTP + 6-O-phosphonato-beta-D-fructofuranose => H+ + CDP + 1,6-di-O-phosphonato-beta-D-fructofuranose  (cytosol)
   Genes: contig_2_719232_718141 or contig_4_1036219_1035263

16. UTP:pyruvate 2-O-phosphotransferase, EC 2.7.1.40
   H+ + UDP + Phosphoenolpyruvate => Pyruvate + UTP  (cytosol)
   Genes: contig_4_1035242_1033833
   KEGG R00659; MetaNetX MNXR103372

17. UTP:D-fructose-6-phosphate 1-phosphotransferase, EC 2.7.1.11
   UTP + D-fructose-6-phosphate => H+ + UDP + D-fructose-1,6-bisphosphate  (cytosol)
   Genes: contig_2_719232_718141 or contig_4_1036219_1035263
   KEGG R00769; MetaNetX MNXR106676

18. UTP:Sedoheptulose 7-phosphate 1-phosphotransferase, EC 2.7.1.11
   UTP + Sedoheptulose7-phosphate => H+ + UDP + Sedoheptulose 1,7-bisphosphate  (cytosol)
   Genes: contig_2_719232_718141 or contig_4_1036219_1035263

19. UTP:D-Tagatose 6-phosphate 1-phosphotransferase, EC 2.7.1.11
   UTP + D-Tagatose 6-phosphate => H+ + UDP + D-Tagatose 1,6-biphosphate  (cytosol)
   Genes: contig_2_719232_718141 or contig_4_1036219_1035263
   KEGG R03238; MetaNetX MNXR108040

20. UTP:D-fructose-6-phosphate 1-phosphotransferase, EC 2.7.1.11
   UTP + 6-O-phosphonato-beta-D-fructofuranose => H+ + UDP + 1,6-di-O-phosphonato-beta-D-fructofuranose  (cytosol)
   Genes: contig_2_719232_718141 or contig_4_1036219_1035263

21. ITP:pyruvate 2-O-phosphotransferase, EC 2.7.1.40
   H+ + Phosphoenolpyruvate + IDP => Pyruvate + ITP  (cytosol)
   Genes: contig_4_1035242_1033833
   KEGG R00724; MetaNetX MNXR103374

22. ITP:D-fructose-6-phosphate 1-phosphotransferase, EC 2.7.1.11
   ITP + D-fructose-6-phosphate => H+ + IDP + D-fructose-1,6-bisphosphate  (cytosol)
   Genes: contig_2_719232_718141 or contig_4_1036219_1035263
   KEGG R00770; MetaNetX MNXR106677

23. ITP:Sedoheptulose 7-phosphate 1-phosphotransferase, EC 2.7.1.11
   ITP + Sedoheptulose7-phosphate => H+ + IDP + Sedoheptulose 1,7-bisphosphate  (cytosol)
   Genes: contig_2_719232_718141 or contig_4_1036219_1035263

24. ITP:D-Tagatose 6-phosphate 1-phosphotransferase, EC 2.7.1.11
   ITP + D-Tagatose 6-phosphate => H+ + IDP + D-Tagatose 1,6-biphosphate  (cytosol)
   Genes: contig_2_719232_718141 or contig_4_1036219_1035263
   KEGG R03239; MetaNetX MNXR108041

25. ITP:D-fructose-6-phosphate 1-phosphotransferase, EC 2.7.1.11
   ITP + 6-O-phosphonato-beta-D-fructofuranose => H+ + IDP + 1,6-di-O-phosphonato-beta-D-fructofuranose  (cytosol)
   Genes: contig_2_719232_718141 or contig_4_1036219_1035263

26. dATP:pyruvate 2-O-phosphotransferase, EC 2.7.1.40
   H+ + Phosphoenolpyruvate + dADP => Pyruvate + dATP  (cytosol)
   Genes: contig_4_1035242_1033833
   KEGG R01138; MetaNetX MNXR97145

27. dGTP:pyruvate 2-O-phosphotransferase, EC 2.7.1.40
   H+ + Phosphoenolpyruvate + dGDP => Pyruvate + dGTP  (cytosol)
   Genes: contig_4_1035242_1033833
   KEGG R01858; MetaNetX MNXR95613

28. NTP:pyruvate O2-phosphotransferase, EC 2.7.1.40
   H+ + Phosphoenolpyruvate + NDP => Pyruvate + NTP  (cytosol)
   Genes: contig_4_1035242_1033833
   KEGG R02320; MetaNetX MNXR107441

29. ATP:D-fructose-6-phosphate 1-phosphotransferase, EC 2.7.1.11
   ATP + D-fructose-6-phosphate => H+ + ADP + D-fructose-1,6-bisphosphate  (cytosol)
   Genes: contig_2_719232_718141 or contig_4_1036219_1035263
   KEGG R00756; MetaNetX MNXR106666

30. diphosphate:D-fructose-6-phosphate 1-phosphotransferase, EC 2.7.1.90
   PPi + D-fructose-6-phosphate => Phosphate + H+ + D-fructose-1,6-bisphosphate  (cytosol)
   Genes: contig_2_719232_718141 or contig_4_1036219_1035263
   KEGG R00764; MetaNetX MNXR106672

31. 2-Phospho-D-glycerate 2,3-phosphomutase, EC 5.4.2.12
   2-Phospho-D-glycerate <=> 3-Phosphoglycerate  (cytosol)
   Genes: contig_4_1350013_1348496
   KEGG R01518; MetaNetX MNXR102547

32. ATP:Sedoheptulose 7-phosphate 1-phosphotransferase, EC 2.7.1.11
   ATP + Sedoheptulose7-phosphate => H+ + ADP + Sedoheptulose 1,7-bisphosphate  (cytosol)
   Genes: contig_2_719232_718141 or contig_4_1036219_1035263
   KEGG R01843; MetaNetX MNXR102510

33. ATP:D-tagatose-6-phosphate 1-phosphotransferase, EC 2.7.1.11
   ATP + D-Tagatose 6-phosphate => H+ + ADP + D-Tagatose 1,6-biphosphate  (cytosol)
   Genes: contig_2_719232_718141 or contig_4_1036219_1035263
   KEGG R03236; MetaNetX MNXR102509

34. 3-Phospho-D-erythronate hydro-lyase, EC 4.2.1.11
   3-Phospho-D-erythronate <=> H2O + Phosphoenol-4-deoxy-3-tetrulosonate  (cytosol)
   Genes: contig_4_1348375_1347137
   KEGG R04206; MetaNetX MNXR108733

35. diphosphate:beta-D-fructose-6-phosphate 1-phosphotransferase, EC 2.7.1.90
   PPi + 6-O-phosphonato-beta-D-fructofuranose => Phosphate + H+ + 1,6-di-O-phosphonato-beta-D-fructofuranose  (cytosol)
   Genes: contig_2_719232_718141 or contig_4_1036219_1035263

36. ATP:D-fructose-6-phosphate 1-phosphotransferase, EC 2.7.1.11
   ATP + 6-O-phosphonato-beta-D-fructofuranose => H+ + ADP + 1,6-di-O-phosphonato-beta-D-fructofuranose  (cytosol)
   Genes: contig_2_719232_718141 or contig_4_1036219_1035263

Genes: contig_4_1035242_1033833, contig_4_1348375_1347137, contig_2_719232_718141, contig_4_1036219_1035263, contig_4_1350905_1350165, contig_3_16786_17793, contig_4_1353583_1352564, contig_4_1482971_1482120, contig_4_1352415_1351231, contig_4_1350013_1348496